PHAs Metabolism in Bosea thiooxidans DSM 9653
Subsystem of EMBL GEMs Bosea thiooxidans DSM 9653, a genome-scale metabolic model of Bosea thiooxidans DSM 9653. It holds 14 reactions and 1 gene.
The model file names no subsystems; reactions are grouped by the subsystem or pathway that their identifiers have in BiGG, VMH, KEGG or MetaCyc, so a group may be only a fragment of its pathway.

1. DPHAPC100
   CoA + C10:0-Medium-chain length Polyhydroxyalkanoate. -> (R)-Hydroxydecanoyl-CoA + Medium-chain length Polyhydroxyalkanoate growing.  (cytosol)

2. PHAPC100
   (R)-Hydroxydecanoyl-CoA + Medium-chain length Polyhydroxyalkanoate growing. -> CoA + C10:0-Medium-chain length Polyhydroxyalkanoate.  (cytosol)
   Genes: WP_055726340.1

3. PHAPC120
   (R)-3-Hydroxydodecanoyl-CoA + Medium-chain length Polyhydroxyalkanoate growing. -> CoA + C12:0-Medium-chain length Polyhydroxyalkanoate.  (cytosol)
   Genes: WP_055726340.1

4. DPHAPC120
   CoA + C12:0-Medium-chain length Polyhydroxyalkanoate. -> (R)-3-Hydroxydodecanoyl-CoA + Medium-chain length Polyhydroxyalkanoate growing.  (cytosol)

5. PHAPC121
   (R)-Hydroxydodecanoyl-5-en-CoA + Medium-chain length Polyhydroxyalkanoate growing. -> CoA + C12:1-Medium-chain length Polyhydroxyalkanoate.  (cytosol)
   Genes: WP_055726340.1

6. DPHAPC121
   CoA + C12:1-Medium-chain length Polyhydroxyalkanoate. -> (R)-Hydroxydodecanoyl-5-en-CoA + Medium-chain length Polyhydroxyalkanoate growing.  (cytosol)

7. PHAPC140
   (R)-3-hydroxytetradecanoyl-coa + Medium-chain length Polyhydroxyalkanoate growing. -> CoA + C14:0-Medium-chain length Polyhydroxyalkanoate.  (cytosol)
   Genes: WP_055726340.1

8. DPHAPC140
   CoA + C14:0-Medium-chain length Polyhydroxyalkanoate. -> (R)-3-hydroxytetradecanoyl-coa + Medium-chain length Polyhydroxyalkanoate growing.  (cytosol)

9. PHAPC141
   (R)-3-hydroxy-cis-myristol-7-eoyl-CoA + Medium-chain length Polyhydroxyalkanoate growing. -> CoA + C14:1-Medium-chain length Polyhydroxyalkanoate.  (cytosol)
   Genes: WP_055726340.1

10. DPHAPC141
   CoA + C14:1-Medium-chain length Polyhydroxyalkanoate. -> (R)-3-hydroxy-cis-myristol-7-eoyl-CoA + Medium-chain length Polyhydroxyalkanoate growing.  (cytosol)

11. PHAPC60
   (R)-Hydroxyhexanoyl-CoA + Medium-chain length Polyhydroxyalkanoate growing. -> CoA + C6:0-Medium-chain length Polyhydroxyalkanoate  (cytosol)
   Genes: WP_055726340.1

12. DPHAPC60
   CoA + C6:0-Medium-chain length Polyhydroxyalkanoate -> (R)-Hydroxyhexanoyl-CoA + Medium-chain length Polyhydroxyalkanoate growing.  (cytosol)

13. PHAPC80
   (R)-Hydroxyoctanoyl-CoA + Medium-chain length Polyhydroxyalkanoate growing. -> CoA + C8:0-Medium-chain length Polyhydroxyalkanoate.  (cytosol)
   Genes: WP_055726340.1

14. DPHAPC80
   CoA + C8:0-Medium-chain length Polyhydroxyalkanoate. -> (R)-Hydroxyoctanoyl-CoA + Medium-chain length Polyhydroxyalkanoate growing.  (cytosol)